NAD salvage pathway II (PNC IV cycle) in an organism or community that the file does not name
Subsystem of bin_197 (David-Lee86/min-com-choc), a genome-scale metabolic model of an organism or community that the file does not name. It holds 5 reactions and 5 genes.

- NAD+ + H2O → AMP + β-nicotinamide D-ribonucleotide + 2 H+ in the cytosol. NAD+ phosphohydrolase, encoded by bin_197_contig7_553005_553829_-.
- β-nicotinamide D-ribonucleotide + H2O → ammonium + β-nicotinate D-ribonucleotide in the cytosol. Nicotinamide-D-ribonucleotide amidohydrolase, encoded by (bin_197_contig6_60415_60639_-) or (bin_197_contig6_59376_60434_-).
- β-nicotinate D-ribonucleotide + ATP + H+ → nicotinate adenine dinucleotide + diphosphate in the cytosol. ATP:nicotinamide-nucleotide adenylyltransferase, encoded by bin_197_contig3_37274_37909_+.
- ATP + nicotinate adenine dinucleotide + L-glutamine + H2O → H+ + L-glutamate + AMP + diphosphate + NAD+ in the cytosol. Deamido-NAD+:L-glutamine amido-ligase (AMP-forming), no gene assigned.
- ammonium + ATP + nicotinate adenine dinucleotide → H+ + AMP + diphosphate + NAD+ in the cytosol. Deamino-NAD+:ammonia ligase (AMP-forming), encoded by bin_197_contig5_33176_34003_+.